Nitrogen metabolism in Clostridium sp. 29 15 & CAG:265 (metagenomic species pangenome msp_0760)
Subsystem of Gut microbiome atlas model msp_0760, a genome-scale metabolic model of Clostridium sp. 29 15 & CAG:265 (metagenomic species pangenome msp_0760). It holds 6 reactions.
The model file names no subsystems; reactions are grouped by the subsystem or pathway that their identifiers have in BiGG, VMH, KEGG or MetaCyc, so a group may be only a fragment of its pathway.

- NADH + 2 H+ + Hydroxylamine → H2O + NAD + NH3 in the cytosol. Ammonia:(acceptor) oxidoreductase (EC 1.7.1.10, 1.7.99.1), no gene assigned.
- 2 H2O + R-CN ⇌ NH3 + Carboxylic acid in the cytosol. Nitrile aminohydrolase (EC 3.5.5.1, 3.5.5.2, 3.5.5.5, 3.5.5.7), no gene assigned.
- ADP + Carbamoylphosphate → ATP + H+ + Carbamate in the cytosol. ATP:carbamate phosphotransferase (EC 2.7.2.2), no gene assigned.
- 2 H2O + NH3 + 6 Cytochrome c3+ → 8 H+ + Nitrite + 6 Cytochrome c2+ in the cytosol. ammonia:ferricytochrome-c oxidoreductase (EC 1.7.2.2), no gene assigned.
- 8 H+ + Nitrite + 6 Reducedferredoxin → 2 H2O + NH3 + 6 Oxidizedferredoxin in the cytosol. Ammonia:ferredoxin oxidoreductase (EC 1.7.7.1), no gene assigned.
- H2O + 3 NAD + NH4OH → 3 NADH + 3 H+ + Nitrite in the cytosol. ammonium-hydroxide:NADP+ oxidoreductase (EC 1.7.1.4), no gene assigned.